# Degradation of aromatic compounds - Lacinutrix venerupis
KEGG pathway lvn01220
Organism: Lacinutrix venerupis (Prokaryotes > Bacteria > Bacteroidota > Lacinutrix)
Projected from a reference pathway through KEGG orthologs, so not all of it need apply to this organism.
Class: Pathway map

Reactions:
2-Hydroxymuconate semialdehyde => 2-Hydroxymuconate. 2-Hydroxymuconate semialdehyde + NAD+ + H2O <=> 2-Hydroxymuconate + NADH + H+ (R02762, EC 1.2.1.85). Catalysed by aminomuconate-semialdehyde/2-hydroxymuconate-6-semialdehyde dehydrogenase: BWR22_13175.
2-Hydroxy-5-methyl-cis,cis-muconic semialdehyde => 2-Hydroxy-5-methyl-cis,cis-muconate. 2-Hydroxy-5-methyl-cis,cis-muconic semialdehyde + NAD+ + H2O <=> 2-Hydroxy-5-methyl-cis,cis-muconate + NADH + H+ (R05353, EC 1.2.1.85). Catalysed by aminomuconate-semialdehyde/2-hydroxymuconate-6-semialdehyde dehydrogenase: BWR22_13175.
